Butanoate metabolism in Staphylococcus warneri SG1
Subsystem of AGORA2 Staphylococcus warneri SG1, a genome-scale metabolic model of Staphylococcus warneri SG1, version 2.01. It holds 6 reactions and 9 genes.

- (S)-2-Acetolactate + H+ => (R)-Acetoin + CO2 in the cytosol. acetolactate decarboxylase (EC 4.1.1.5), encoded by g.31042.CDS.661. MetaNetX MNXR79588.
- (R)-Acetoin + CoA + NAD+ <=> Acetaldehyde + Acetyl-CoA + H+ + NADH in the cytosol. acetoin dehydrogenase complex (EC 2.3.1.190), encoded by g.31042.CDS.717 and g.31042.CDS.129 and g.31042.CDS.558 and g.31042.CDS.246. MetaNetX MNXR9077.
- R R 2 3 Butanediol + NAD+ <=> (R)-Acetoin + H+ + NADH in the cytosol. R R butanediol dehydrogenase (EC 1.1.1.4), encoded by g.31042.CDS.235 or g.31042.CDS.70. MetaNetX MNXR79587.
- crotonoyl-CoA(4-) + H+ + NADH <=> Butanoyl-CoA + NAD+ in the cytosol. acyl-CoA dehydrogenase (butanoyl-CoA) (EC 1.3.8.1), encoded by g.31042.CDS.635. MetaNetX MNXR410.
- H+ + trans-Hex-2-enoyl-CoA + NADH <=> Hexanoyl-CoA (n-C6:0CoA) + NAD+ in the cytosol. acyl-CoA dehydrogenase (hexanoyl-CoA) (EC 1.3.8.1), encoded by g.31042.CDS.635. MetaNetX MNXR413.
- Acetoacetyl-CoA + H+ + NADPH => (S)-3-hydroxybutanoyl-CoA(4-) + NADP+ in the cytosol. acetoacetyl-CoA reductase reversible, encoded by g.31042.CDS.417 or g.31042.CDS.417.

Genes: g.31042.CDS.661, g.31042.CDS.635, g.31042.CDS.717, g.31042.CDS.129, g.31042.CDS.558, g.31042.CDS.246, g.31042.CDS.235, g.31042.CDS.70, g.31042.CDS.417